iATCC19606 (hzauzqy/Exogenous-Nutrients): Styrene degradation
Organism: an organism or community that the file does not name
4 reactions and 5 genes.

- Phenylacetaldehyde + NAD+ + H2O <-> Phenylacetic acid + NADH + H+ in the cytoplasm. Phenylacetaldehyde:NAD+ oxidoreductase (EC 1.2.1.5, 1.2.1.39), encoded by COBRAProtein467 [PROKKA_02778].
- 2-Phenylacetamide + H2O <-> Phenylacetic acid + Ammonia in the cytoplasm. 2-phenylacetamide amidohydrolase (EC 3.5.1.4), encoded by COBRAProtein469 [PROKKA_02766] or COBRAProtein2 [PROKKA_03618].
- 4-Maleylacetoacetate -> 4-Fumarylacetoacetate in the cytoplasm. 4-Maleylacetoacetate cis-trans-isomerase (EC 5.2.1.2), encoded by COBRAProtein523 [PROKKA_01309].
- 4-Fumarylacetoacetate + H2O -> Fumarate + Acetoacetate in the cytoplasm. 4-fumarylacetoacetate fumarylhydrolase (EC 3.7.1.2), encoded by COBRAProtein319 [PROKKA_01308].

Genes: COBRAProtein319, COBRAProtein467, COBRAProtein469, COBRAProtein2, COBRAProtein523